prueba_sbml (anvasquezre/cobrapy_pipeline), a genome-scale metabolic model of an organism or community that the file does not name: subsystems with one or two reactions
The model file names no subsystems; reactions are grouped by the subsystem or pathway that their identifiers have in BiGG, VMH, KEGG or MetaCyc, so a group may be only a fragment of its pathway.

Nucleotide Salvage Pathway
1. Adenylate kinase, EC 2.7.4.3
   AMP + ATP <-> 2 ADP  (cytosol)

Biomass and maintenance functions
1. ATP maintenance requirement, EC 3.6.1.15, 3.6.1.3, 3.6.1.5
   ATP + H2O -> ADP + Phosphate  (cytosol)

Fatty Acid Degradation
1. Acyl-CoA dehydrogenase (butanoyl-CoA), EC 1.3.1.44, 1.3.1.9, 1.3.99.2
   Crotonyl-CoA + H+ + Nicotinamide adenine dinucleotide - reduced -> Butanoyl-CoA + Nicotinamide adenine dinucleotide  (cytosol)

Butanoate metabolism
1. Butyryl-coA reductase (NADH), EC 1.2.1.10, 1.2.1.57, 1.2.1.87
   Butanoyl-CoA + H+ + Nicotinamide adenine dinucleotide - reduced <-> Butanal + Coenzyme A + Nicotinamide adenine dinucleotide  (cytosol)

Transport, Outer Membrane Porin
1. Glycerol transport via diffusion (extracellular to periplasm)
   Glycerol [periplasm] <-> Glycerol [extracellular space]

Transport, Inner Membrane
1. Glycerol transport via channel (periplasm)
   Glycerol [cytosol] <-> Glycerol [periplasm]
2. Butanol transport via proton symport (periplasm)
   Butanol [periplasm] <-> Butanol [cytosol]

Glycolysis
1. Pyruvate dehydrogenase No NADH
   Coenzyme A + Pyruvate <-> Acetyl-CoA + CO2  (cytosol)